One subsystem of 1002367.3 (emmamglass/ProbioticsAndWomensHealth), a genome-scale metabolic model of Leyella stercorea DSM 18206: 4 reactions and 2 genes.
The model file names no subsystems; reactions are grouped by the subsystem or pathway that their identifiers have in BiGG, VMH, KEGG or MetaCyc, so a group may be only a fragment of its pathway.
Identifiers like psyg:AK825_07395 are KEGG genes, often of other species, which seem to stand in for this genome's matching genes.

1. Toluene,NADPH:oxogen oxidoreductase (2-hydroxylating), EC 1.14.13.7
   Toluol + NADPH + O2 + H+ → o-Cresol + H2O + NADP  (cytosol)
   Genes: psyg:AK825_07395

2. o-Cresol,NADPH:oxogen oxidoreductase (2-hydroxylating), EC 1.14.13.7
   NADPH + O2 + H+ + o-Cresol → 3-Methylcatechol + H2O + NADP  (cytosol)
   Genes: psyg:AK825_07395

3. Dienelactone Hydrolase, EC 3.1.1.45
   2-Chloro-5-methyl-cis-dienelactone + H2O ⇌ 2-Chloro-5-methylmaleylacetate + H+  (cytosol)
   Genes: thc:TCCBUS3UF1_17280

4. Dienelactone Hydrolase, EC 3.1.1.45
   3-Chloro-2-methylmaleylacetate + H+ → 3-Chloro-2-methyldienelactone + H2O  (cytosol)
   Genes: thc:TCCBUS3UF1_17280

Subsystem: Toluene degradation